One subsystem of AGORA2 Salmonella enterica subsp enterica serovar Javiana str GA MM04042433, a genome-scale metabolic model of Salmonella enterica subsp enterica serovar Javiana str GA MM04042433, version 2.01: 28 reactions and 38 genes.

- 5 Methyltetrahydropteroyltri L glutamate + S-Adenosyl-L-homocysteine + H+ <=> S-Adenosyl-L-methionine + Tetrahydropteroyltri L glutamate in the cytosol. Methyltransferase (EC 2.1.1.-), encoded by SEEJ0720_RS37475 or WP_000154178.1.
- 3 S-Adenosyl-L-methionine <=> 3 5-Methylthioadenosine + 4 H+ + Nicotianamine in the cytosol. S-adenosyl-L-methionine:S-adenosyl-L-methionine 3-amino-3-carboxypropyltransferase, encoded by WP_001537831.1 or SEEJ0720_RS29790.
- S-Adenosyl-L-homocysteine + H2O <=> Adenosine + L-homocysteine in the cytosol. Adenosylhomocysteinase (EC 3.3.1.1), encoded by WP_001528988.1.
- 5-Methyltetrahydrofolate + L-homocysteine <=> H+ + L-methionine + 5,6,7,8-Tetrahydrofolate in the cytosol. 5-MethyltetrahydrofolateL-homocysteine S-methyltransferase (EC 2.1.1.13), encoded by SEEJ0720_RS43885.
- ATP + H2O + L-methionine => S-Adenosyl-L-methionine + phosphate + Diphosphate in the cytosol. Methionine Adenosyltransferase (EC 2.5.1.6), encoded by SEEJ0720_RS31200.
- H2O + L-methionine => 2-Oxobutanoate + Methanethiol + Ammonium in the cytosol. methionine g lyase (EC 4.4.1.11), encoded by SEEJ0720_RS38135.
- H2O + O-Succinyl-L-homoserine <=> 2-Oxobutanoate + H+ + Ammonium + Succinate in the cytosol. O-succinylhomoserine lyase (elimination), reversible (EC 4.2.99.9), encoded by SEEJ0720_RS36995 or SEEJ0720_RS44625 or WP_000197210.1.
- L-cysteine + O-Succinyl-L-homoserine <=> L-cystathionine + H+ + Succinate in the cytosol. O-succinylhomoserine lyase reversible (EC 4.2.99.9), encoded by WP_000197210.1 or SEEJ0720_RS36995 or SEEJ0720_RS44625.
- L-cystathionine + H2O => L-homocysteine + Ammonium + Pyruvate in the cytosol. cystathionine b-lyase (EC 4.4.1.8), encoded by WP_000130270.1 or SEEJ0720_RS45015.
- 5 Methyltetrahydropteroyltri L glutamate + L-homocysteine => L-methionine + Tetrahydropteroyltri L glutamate in the cytosol. 5 methyltetrahydropteroyltriglutamate homocysteine S methyltransferase (EC 2.1.1.14), encoded by SEEJ0720_RS37475 or WP_000154178.1.
- L-methionine <=> 2-Aminobut-2-enoate + Methanethiol in the cytosol. L-methionine methanethiol-lyase, encoded by SEEJ0720_RS38135.
- L-Methionine Sulfoxide + Reduced thioredoxin <=> H2O + L-methionine + Oxidized thioredoxin in the cytosol. L-methionine-S-oxide reductase, reversible (EC 1.8.4.13, 1.8.4.14), encoded by SEEJ0720_RS39240.
- O-Acetyl-L-serine + Reduced thioredoxin + thiosulfate(2-) <=> Acetate + L-cysteine + H+ + Sulfite + Oxidized thioredoxin in the cytosol. cysteine synthase (Thiosulfate) (EC 2.5.1.47), encoded by SEEJ0720_RS29790 or WP_001537831.1.
- L-cysteine + H2O => Hydrogen sulfide + Ammonium + Pyruvate in the cytosol. Cysteine Desulfhydrase (EC 4.4.1.1), encoded by SEEJ0720_RS45015 or WP_000130270.1.
- O-Acetyl-L-serine + Hydrogen sulfide => Acetate + L-cysteine + H+ in the cytosol. cysteine synthase (EC 2.5.1.47), encoded by (SEEJ0720_RS29790 or WP_001537831.1) or (WP_001093874.1 or SEEJ0720_RS29840).
- 2-Oxoglutarate + L-cysteine <=> L-glutamate + 3-mercaptopyruvate in the cytosol. Cysteine Transaminase (EC 2.6.1.1, 2.6.1.3), encoded by WP_000612076.1.
- 2-keto-4-methylthiobutyrate + L-glutamate => 2-Oxoglutarate + L-methionine in the cytosol. 2-keto-4-methylthiobutyrate transamination (EC 2.6.1.5, 2.6.1.57), encoded by SEEJ0720_RS31950.
- 3-mercaptopyruvate + Sulfite => Pyruvate + thiosulfate(2-) in the cytosol. 3-Mercaptopyruvate:Cyanide Sulfurtransferase (EC 2.8.1.2), encoded by SEEJ0720_RS35705 or WP_000090727.1.
- 3-Sulfolactate <=> H+ + Pyruvate + Sulfite in the cytosol. 3-sulfolactate bisulfite-lyase, encoded by SEEJ0720_RS33765 or WP_001237787.1.
- 3-Mercaptolactate + NAD+ <=> H+ + 3-mercaptopyruvate + NADH in the cytosol. 3-Mercaptolactate:NAD+ Oxidoreductase (EC 1.1.1.27), encoded by SEEJ0720_RS44945.
- hydrogen cyanide + 3-mercaptopyruvate => H+ + Pyruvate + thiocyanate in the cytosol. 3-Mercaptopyruvate Sulfurtransferase (EC 2.8.1.2), encoded by SEEJ0720_RS35705 or WP_000090727.1.
- O-Acetyl-L-homoserine + L-cysteine => Acetate + L-cystathionine + H+ in the cytosol. O-Acetyl-L-homoserine succinate-lyase (adding cysteine) (EC 2.5.1.48), encoded by WP_000197210.1 or SEEJ0720_RS36995 or SEEJ0720_RS44625.
- S-Adenosyl-L-homocysteine + H2O <=> Adenine + S-Ribosyl-L-homocysteine in the cytosol. S-adenosylhomocysteine nucleosidase reversible (EC 3.2.2.9), encoded by SEEJ0720_RS26130 and SEEJ0720_RS26130.
- S-Ribosyl-L-homocysteine => 4,5-dihydroxy-2,3-pentanedione + L-homocysteine in the cytosol. S-ribosylhomocysteine cleavage enzyme (EC 4.4.1.21), encoded by SEEJ0720_RS42660 or WP_001130194.1.
- L-homoserine + Succinyl-CoA => CoA + O-Succinyl-L-homoserine in the cytosol. homoserine O-succinyltransferase (EC 2.3.1.46), encoded by WP_001122767.1 or SEEJ0720_RS43855.
- Phosphoadenosine phosphosulfate + Reduced thioredoxin => 2 H+ + adenosine 3,5-bismonophosphate(4-) + Sulfite + Oxidized thioredoxin in the cytosol. RE3009C, encoded by (SEEJ0720_RS25225 and unknown gene) or WP_000534686.1.
- Acetyl-CoA + L-serine => O-Acetyl-L-serine + CoA in the cytosol. Serine acetyltransferase (EC 2.3.1.30), encoded by WP_000888724.1 or WP_001112114.1 or SEEJ0720_RS44935.
- L-serine => Ammonium + Pyruvate in the cytosol. L-Serine Ammonia-Lyase Ec:4.3.1.17, encoded by WP_000622086.1 or ((SEEJ0720_RS32570 or SEEJ0720_RS40545 or SEEJ0720_RS30620 or SEEJ0720_RS28285) and (SEEJ0720_RS40545 or SEEJ0720_RS32570 or SEEJ0720_RS30620 or SEEJ0720_RS28285)).

Genes: SEEJ0720_RS37475, WP_000154178.1, WP_001528988.1, SEEJ0720_RS26130, WP_001537831.1, SEEJ0720_RS29790, SEEJ0720_RS45015, WP_000130270.1, WP_001093874.1, SEEJ0720_RS29840, WP_000612076.1, SEEJ0720_RS35705, WP_000090727.1, WP_001122767.1, SEEJ0720_RS43855, SEEJ0720_RS44945, SEEJ0720_RS31200, WP_000197210.1, SEEJ0720_RS36995, SEEJ0720_RS44625, SEEJ0720_RS38135, SEEJ0720_RS39240, SEEJ0720_RS43885, SEEJ0720_RS25225, WP_000534686.1, SEEJ0720_RS42660, WP_001130194.1, WP_000888724.1, WP_001112114.1, SEEJ0720_RS44935, SEEJ0720_RS33765, WP_001237787.1, SEEJ0720_RS31950, WP_000622086.1, SEEJ0720_RS32570, SEEJ0720_RS40545, SEEJ0720_RS30620, SEEJ0720_RS28285

Subsystem: Methionine and cysteine metabolism